Pyrimidine metabolism in an organism or community that the file does not name
Subsystem of bin_101 (msysbio/microbetag), a genome-scale metabolic model of an organism or community that the file does not name. It holds 6 reactions and 6 genes.
The model file names no subsystems; reactions are grouped by the subsystem or pathway that their identifiers have in BiGG, VMH, KEGG or MetaCyc, so a group may be only a fragment of its pathway.

reaction | equation | compartment | EC | gene rule | PMID
DCTP deaminase | CTP + H2O + H+ → Ammonium + UTP | cytosol | 3.5.4.13 | c_000000082237_3 | -
Dihydropyrimidinase | 5,6-dihydrouracil + H2O → N-Carbamoyl-beta-alanine + H+ | cytosol | 3.5.2.2 | c_000000007451_28 | -
Beta-ureidopropionase | N-Carbamoyl-beta-alanine + H2O + 2 H+ → Beta-Alanine + CO2 + Ammonium | cytosol | 3.5.1.6 | c_000000011028_12 | -
Pyruvate kinase(5) | H+ + IDP + Phosphoenolpyruvate → ITP + Pyruvate | cytosol | 2.7.1.40 | c_000000001749_43 | -
Pyrimidine-nucleoside phosphorylase (cytosine) | Cytosine + Alpha-D-Ribose 1-phosphate ⇌ Cytidine + Phosphate | cytosol | 2.4.2.2 | c_000000005343_41 | -
Thymidylate synthase (FAD dependent) | DUMP + H+ + 5,10-Methylenetetrahydrofolate + Nicotinamide adenine dinucleotide phosphate - reduced → DTMP + Nicotinamide adenine dinucleotide phosphate + 5,6,7,8-Tetrahydrofolate | cytosol | 2.1.1.148 | c_000000082237_2 | -

Genes: c_000000011028_12, c_000000082237_3, c_000000007451_28, c_000000001749_43, c_000000005343_41, c_000000082237_2